A KEGG organism pathway
Organism: Salipiger profundus (Prokaryotes > Bacteria > Alphaproteobacteria > Salipiger) (part 1 of 3)
The steps and any description are KEGG's general ones. This genome's genes are matched to them by orthology.

Reaction sequence 1
(1) Pyruvate <=> (S)-2-Acetolactate. (S)-2-Acetolactate + CO2 <=> 2 Pyruvate (R00226, EC 2.2.1.6). Catalysed by acetolactate synthase I/II/III large subunit: Ga0080559_TMP1226, Ga0080559_TMP317, Ga0080559_TMP3431, Ga0080559_TMP755, Ga0080559_TMP845; acetolactate synthase I/III small subunit: Ga0080559_TMP3430.
(2) (S)-2-Acetolactate <=> 3-Hydroxy-3-methyl-2-oxobutanoic acid (R05071, EC 1.1.1.86). Catalysed by ketol-acid reductoisomerase: Ga0080559_TMP2969.
(3) 3-Hydroxy-3-methyl-2-oxobutanoic acid <=> (R)-2,3-Dihydroxy-3-methylbutanoate. (R)-2,3-Dihydroxy-3-methylbutanoate + NADP+ <=> 3-Hydroxy-3-methyl-2-oxobutanoic acid + NADPH + H+ (R04440, EC 1.1.1.86). Catalysed by ketol-acid reductoisomerase: Ga0080559_TMP2969.
Alternative to steps 2-3: (S)-2-Acetolactate => (R)-2,3-Dihydroxy-3-methylbutanoate. (R)-2,3-Dihydroxy-3-methylbutanoate + NADP+ <=> (S)-2-Acetolactate + NADPH + H+ (R04439, EC 1.1.1.86). Catalysed by ketol-acid reductoisomerase: Ga0080559_TMP2969.
(4) (R)-2,3-Dihydroxy-3-methylbutanoate <=> 3-Methyl-2-oxobutanoic acid. (R)-2,3-Dihydroxy-3-methylbutanoate <=> 3-Methyl-2-oxobutanoic acid + H2O (R04441, EC 4.2.1.9). Catalysed by dihydroxy-acid dehydratase: Ga0080559_TMP1543.
(5) 3-Methyl-2-oxobutanoic acid <=> L-Valine. L-Valine + 2-Oxoglutarate <=> 3-Methyl-2-oxobutanoic acid + L-Glutamate (R01214, EC 2.6.1.42). Catalysed by branched-chain amino acid aminotransferase: Ga0080559_TMP1166, Ga0080559_TMP1410, Ga0080559_TMP1913, Ga0080559_TMP4633.
(6) New starting compound: 2-Oxobutanoate <=> (S)-2-Aceto-2-hydroxybutanoate. Pyruvate + 2-Oxobutanoate <=> (S)-2-Aceto-2-hydroxybutanoate + CO2 (R08648, EC 2.2.1.6). Catalysed by acetolactate synthase I/II/III large subunit: Ga0080559_TMP1226, Ga0080559_TMP317, Ga0080559_TMP3431, Ga0080559_TMP755, Ga0080559_TMP845; acetolactate synthase I/III small subunit: Ga0080559_TMP3430.
(7) (S)-2-Aceto-2-hydroxybutanoate <=> (R)-3-Hydroxy-3-methyl-2-oxopentanoate (R05069, EC 1.1.1.86). Catalysed by ketol-acid reductoisomerase: Ga0080559_TMP2969.
(8) (R)-3-Hydroxy-3-methyl-2-oxopentanoate <=> (R)-2,3-Dihydroxy-3-methylpentanoate. (R)-2,3-Dihydroxy-3-methylpentanoate + NADP+ <=> (R)-3-Hydroxy-3-methyl-2-oxopentanoate + NADPH + H+ (R05068, EC 1.1.1.86). Catalysed by ketol-acid reductoisomerase: Ga0080559_TMP2969.
(9) (R)-2,3-Dihydroxy-3-methylpentanoate <=> (S)-3-Methyl-2-oxopentanoic acid. (R)-2,3-Dihydroxy-3-methylpentanoate <=> (S)-3-Methyl-2-oxopentanoic acid + H2O (R05070, EC 4.2.1.9). Catalysed by dihydroxy-acid dehydratase: Ga0080559_TMP1543.
(10) (S)-3-Methyl-2-oxopentanoic acid <=> L-Isoleucine. L-Isoleucine + 2-Oxoglutarate <=> (S)-3-Methyl-2-oxopentanoic acid + L-Glutamate (R02199, EC 2.6.1.42). Catalysed by branched-chain amino acid aminotransferase: Ga0080559_TMP1166, Ga0080559_TMP1410, Ga0080559_TMP1913, Ga0080559_TMP4633.

Reaction sequence 2
(1) D-Glyceraldehyde 3-phosphate + Pyruvate <=> 1-Deoxy-D-xylulose 5-phosphate. Pyruvate + D-Glyceraldehyde 3-phosphate <=> 1-Deoxy-D-xylulose 5-phosphate + CO2 (R05636, EC 2.2.1.7). Catalysed by 1-deoxy-D-xylulose-5-phosphate synthase: Ga0080559_TMP1172.
(2) 1-Deoxy-D-xylulose 5-phosphate <=> 2-C-Methyl-D-erythritol 4-phosphate. 2-C-Methyl-D-erythritol 4-phosphate + NADP+ <=> 1-Deoxy-D-xylulose 5-phosphate + NADPH + H+ (R05688, EC 1.1.1.267). Catalysed by 1-deoxy-D-xylulose-5-phosphate reductoisomerase: Ga0080559_TMP4220.
(3) 2-C-Methyl-D-erythritol 4-phosphate <=> 4-(Cytidine 5'-diphospho)-2-C-methyl-D-erythritol. 2-C-Methyl-D-erythritol 4-phosphate + CTP <=> 4-(Cytidine 5'-diphospho)-2-C-methyl-D-erythritol + Diphosphate (R05633, EC 2.7.7.60). Catalysed by 2-C-methyl-D-erythritol 4-phosphate cytidylyltransferase / 2-C-methyl-D-erythritol 2,4-cyclodiphosphate synthase: Ga0080559_TMP3521.
(4) 4-(Cytidine 5'-diphospho)-2-C-methyl-D-erythritol <=> 2-Phospho-4-(cytidine 5'-diphospho)-2-C-methyl-D-erythritol. 4-(Cytidine 5'-diphospho)-2-C-methyl-D-erythritol + ATP <=> 2-Phospho-4-(cytidine 5'-diphospho)-2-C-methyl-D-erythritol + ADP (R05634, EC 2.7.1.148). Catalysed by 4-diphosphocytidyl-2-C-methyl-D-erythritol kinase: Ga0080559_TMP2353.
(5) 2-Phospho-4-(cytidine 5'-diphospho)-2-C-methyl-D-erythritol <=> 2-C-Methyl-D-erythritol 2,4-cyclodiphosphate. 2-Phospho-4-(cytidine 5'-diphospho)-2-C-methyl-D-erythritol <=> 2-C-Methyl-D-erythritol 2,4-cyclodiphosphate + CMP (R05637, EC 4.6.1.12). Catalysed by 2-C-methyl-D-erythritol 4-phosphate cytidylyltransferase / 2-C-methyl-D-erythritol 2,4-cyclodiphosphate synthase: Ga0080559_TMP3521.
(6) 2-C-Methyl-D-erythritol 2,4-cyclodiphosphate <=> 1-Hydroxy-2-methyl-2-butenyl 4-diphosphate. 2-C-Methyl-D-erythritol 2,4-cyclodiphosphate + 2 Reduced ferredoxin <=> 1-Hydroxy-2-methyl-2-butenyl 4-diphosphate + H2O + 2 Oxidized ferredoxin (R08689, EC 1.17.7.1). Catalysed by (E)-4-hydroxy-3-methylbut-2-enyl-diphosphate synthase: Ga0080559_TMP3418. Alternatively: 1-Hydroxy-2-methyl-2-butenyl 4-diphosphate + H2O + Oxidized flavodoxin <=> 2-C-Methyl-D-erythritol 2,4-cyclodiphosphate + Reduced flavodoxin (R10859, EC 1.17.7.3). Catalysed by (E)-4-hydroxy-3-methylbut-2-enyl-diphosphate synthase: Ga0080559_TMP3418.
(7) 1-Hydroxy-2-methyl-2-butenyl 4-diphosphate <=> Isopentenyl diphosphate. 1-Hydroxy-2-methyl-2-butenyl 4-diphosphate + 2 Reduced ferredoxin + 2 H+ <=> Isopentenyl diphosphate + 2 Oxidized ferredoxin + H2O (R05884, EC 1.17.7.4). Catalysed by 4-hydroxy-3-methylbut-2-en-1-yl diphosphate reductase: Ga0080559_TMP1344.
(8) Isopentenyl diphosphate <=> Dimethylallyl diphosphate (R01123, EC 5.3.3.2). Catalysed by isopentenyl-diphosphate Delta-isomerase: Ga0080559_TMP1887.

Reaction sequence 3
(1) Phosphoenolpyruvate + D-Erythrose 4-phosphate <=> 2-Dehydro-3-deoxy-D-arabino-heptonate 7-phosphate. Phosphoenolpyruvate + D-Erythrose 4-phosphate + H2O <=> 2-Dehydro-3-deoxy-D-arabino-heptonate 7-phosphate + Orthophosphate (R01826, EC 2.5.1.54). Catalysed by 3-deoxy-7-phosphoheptulonate synthase: Ga0080559_TMP4072.
(2) 2-Dehydro-3-deoxy-D-arabino-heptonate 7-phosphate <=> 3-Dehydroquinate. 2-Dehydro-3-deoxy-D-arabino-heptonate 7-phosphate <=> 3-Dehydroquinate + Orthophosphate (R03083, EC 4.2.3.4). Catalysed by 3-dehydroquinate synthase: Ga0080559_TMP3846.
(3) 3-Dehydroquinate <=> 3-Dehydroshikimate. 3-Dehydroquinate <=> 3-Dehydroshikimate + H2O (R03084, EC 4.2.1.10). Catalysed by 3-dehydroquinate dehydratase II: Ga0080559_TMP4094.
(4) 3-Dehydroshikimate <=> Shikimate. Shikimate + NADP+ <=> 3-Dehydroshikimate + NADPH + H+ (R02413, EC 1.1.1.25). Catalysed by shikimate dehydrogenase: Ga0080559_TMP1895.
(5) Shikimate <=> Shikimate 3-phosphate. ATP + Shikimate <=> ADP + Shikimate 3-phosphate (R02412, EC 2.7.1.71). Catalysed by shikimate kinase: Ga0080559_TMP3845.
(6) Shikimate 3-phosphate <=> 5-O-(1-Carboxyvinyl)-3-phosphoshikimate. Phosphoenolpyruvate + Shikimate 3-phosphate <=> Orthophosphate + 5-O-(1-Carboxyvinyl)-3-phosphoshikimate (R03460, EC 2.5.1.19). Catalysed by 3-phosphoshikimate 1-carboxyvinyltransferase: Ga0080559_TMP675.
(7) 5-O-(1-Carboxyvinyl)-3-phosphoshikimate <=> Chorismate. 5-O-(1-Carboxyvinyl)-3-phosphoshikimate <=> Chorismate + Orthophosphate (R01714, EC 4.2.3.5). Catalysed by chorismate synthase: Ga0080559_TMP2481.

Reaction sequence 4
(1) Chorismate <=> Anthranilate. Chorismate + Ammonia <=> Anthranilate + Pyruvate + H2O (R00985, EC 4.1.3.27). Catalysed by anthranilate synthase component I: Ga0080559_TMP4050; anthranilate synthase component II: Ga0080559_TMP4244. Alternatively: Chorismate + L-Glutamine <=> Anthranilate + Pyruvate + L-Glutamate (R00986, EC 4.1.3.27). Catalysed by anthranilate synthase component I: Ga0080559_TMP4050; anthranilate synthase component II: Ga0080559_TMP4244.
(2) Anthranilate <=> N-(5-Phospho-D-ribosyl)anthranilate. N-(5-Phospho-D-ribosyl)anthranilate + Diphosphate <=> Anthranilate + 5-Phospho-alpha-D-ribose 1-diphosphate (R01073, EC 2.4.2.18). Catalysed by anthranilate phosphoribosyltransferase: Ga0080559_TMP4245.
(3) N-(5-Phospho-D-ribosyl)anthranilate <=> 1-(2-Carboxyphenylamino)-1-deoxy-D-ribulose 5-phosphate (R03509, EC 5.3.1.24). Catalysed by phosphoribosylanthranilate isomerase: Ga0080559_TMP668.
(4) 1-(2-Carboxyphenylamino)-1-deoxy-D-ribulose 5-phosphate <=> Indoleglycerol phosphate. 1-(2-Carboxyphenylamino)-1-deoxy-D-ribulose 5-phosphate <=> Indoleglycerol phosphate + CO2 + H2O (R03508, EC 4.1.1.48). Catalysed by indole-3-glycerol phosphate synthase: Ga0080559_TMP4247.
(5) Indoleglycerol phosphate <=> L-Tryptophan. L-Serine + Indoleglycerol phosphate <=> L-Tryptophan + D-Glyceraldehyde 3-phosphate + H2O (R02722, EC 4.2.1.20). Catalysed by tryptophan synthase alpha chain: Ga0080559_TMP4351; tryptophan synthase beta chain: Ga0080559_TMP3463.

Reaction sequence 5
(1) D-Glucose 1-phosphate <=> ADP-glucose. ATP + D-Glucose 1-phosphate <=> Diphosphate + ADP-glucose (R00948, EC 2.7.7.27). Catalysed by glucose-1-phosphate adenylyltransferase: Ga0080559_TMP1459, Ga0080559_TMP3995.
(2) ADP-glucose <=> Amylose. ADP-glucose + Amylose <=> ADP + Amylose (R02421, EC 2.4.1.21). Catalysed by starch synthase: Ga0080559_TMP3994.
(3) Amylose <=> Starch (R02110, EC 2.4.1.18). Catalysed by 1,4-alpha-glucan branching enzyme: Ga0080559_TMP3996.
(4) Starch <=> Maltodextrin. Starch + n H2O <=> (n+1) Maltodextrin (R11261, EC 3.2.1.68). Catalysed by isoamylase: Ga0080559_TMP1828, Ga0080559_TMP3993.
(5) Maltodextrin <=> 1-alpha-D-[(1->4)-alpha-D-Glucosyl](n-1)-alpha-D-glucopyranoside (R01824, EC 5.4.99.15). Catalysed by (1->4)-alpha-D-glucan 1-alpha-D-glucosylmutase: Ga0080559_TMP1826.
(6) 1-alpha-D-[(1->4)-alpha-D-Glucosyl](n-1)-alpha-D-glucopyranoside <=> alpha,alpha-Trehalose. 1-alpha-D-[(1->4)-alpha-D-Glucosyl](n-1)-alpha-D-glucopyranoside + H2O <=> alpha,alpha-Trehalose + Maltodextrin (R11256, EC 3.2.1.141). Catalysed by maltooligosyltrehalose trehalohydrolase: Ga0080559_TMP1827.

Reaction sequence 6
(1) 3-Methyl-2-oxobutanoic acid + Acetyl-CoA <=> alpha-Isopropylmalate. alpha-Isopropylmalate + CoA <=> Acetyl-CoA + 3-Methyl-2-oxobutanoic acid + H2O (R01213, EC 2.3.3.13). Catalysed by 2-isopropylmalate synthase: Ga0080559_TMP1982, Ga0080559_TMP3496.
(2) alpha-Isopropylmalate <=> (2R,3S)-3-Isopropylmalate. alpha-Isopropylmalate <=> 2-Isopropylmaleate + H2O (R03968, EC 4.2.1.33). Catalysed by 3-isopropylmalate/(R)-2-methylmalate dehydratase large subunit: Ga0080559_TMP1273; 3-isopropylmalate/(R)-2-methylmalate dehydratase small subunit: Ga0080559_TMP1271. Then: (2R,3S)-3-Isopropylmalate <=> 2-Isopropylmaleate + H2O (R04001, EC 4.2.1.33). Catalysed by 3-isopropylmalate/(R)-2-methylmalate dehydratase large subunit: Ga0080559_TMP1273; 3-isopropylmalate/(R)-2-methylmalate dehydratase small subunit: Ga0080559_TMP1271.
(3) (2R,3S)-3-Isopropylmalate => 4-Methyl-2-oxopentanoate. (2R,3S)-3-Isopropylmalate + NAD+ <=> (2S)-2-Isopropyl-3-oxosuccinate + NADH + H+ (R04426, EC 1.1.1.85). Catalysed by 3-isopropylmalate dehydrogenase: Ga0080559_TMP1266. Then: 4-Methyl-2-oxopentanoate + CO2 <=> (2S)-2-Isopropyl-3-oxosuccinate (R01652). Non-enzymatic.

Reaction sequence 7
(1) D-Glucose 1-phosphate <=> dTDP-glucose. dTTP + D-Glucose 1-phosphate <=> Diphosphate + dTDP-glucose (R02328, EC 2.7.7.24). Catalysed by glucose-1-phosphate thymidylyltransferase: Ga0080559_TMP5243.
(2) dTDP-glucose <=> dTDP-4-oxo-6-deoxy-D-glucose. dTDP-glucose <=> dTDP-4-oxo-6-deoxy-D-glucose + H2O (R06513, EC 4.2.1.46). Catalysed by dTDP-glucose 4,6-dehydratase: Ga0080559_TMP5261.
(3) dTDP-4-oxo-6-deoxy-D-glucose <=> dTDP-4-dehydro-beta-L-rhamnose (R06514, EC 5.1.3.13). Catalysed by dTDP-4-dehydrorhamnose 3,5-epimerase: Ga0080559_TMP5262.
(4) dTDP-4-dehydro-beta-L-rhamnose <=> dTDP-L-rhamnose. dTDP-L-rhamnose + NADP+ <=> dTDP-4-dehydro-beta-L-rhamnose + NADPH + H+ (R02777, EC 1.1.1.133). Catalysed by dTDP-4-dehydrorhamnose reductase: Ga0080559_TMP3847.

Reaction sequence 8
(1) L-Serine <=> O-Acetyl-L-serine. L-Serine + Acetyl-CoA <=> O-Acetyl-L-serine + CoA (R00586, EC 2.3.1.30). Catalysed by serine O-acetyltransferase: Ga0080559_TMP3963, Ga0080559_TMP610.
(2) O-Acetyl-L-serine + Hydrogen sulfide <=> L-Cysteine. O-Acetyl-L-serine + Hydrogen sulfide <=> L-Cysteine + Acetate (R00897, EC 2.5.1.47). Catalysed by cysteine synthase: Ga0080559_TMP4272.

Reaction sequence 9 (genes listed for only part of it)
(1) Dimethylallyl diphosphate + Isopentenyl diphosphate <=> Geranyl diphosphate. Dimethylallyl diphosphate + Isopentenyl diphosphate <=> Diphosphate + Geranyl diphosphate (R01658, EC 2.5.1.1). Catalysed by farnesyl diphosphate synthase: Ga0080559_TMP1171.
(2) Geranyl diphosphate + Isopentenyl diphosphate <=> trans,trans-Farnesyl diphosphate. Geranyl diphosphate + Isopentenyl diphosphate <=> Diphosphate + trans,trans-Farnesyl diphosphate (R02003, EC 2.5.1.10). Catalysed by farnesyl diphosphate synthase: Ga0080559_TMP1171.
(3) trans,trans-Farnesyl diphosphate + Isopentenyl diphosphate <=> Geranylgeranyl diphosphate. Reaction R02061. No gene is listed for this step.

Reaction sequence 10 (genes listed for only part of it)
(1) D-Ribulose 1,5-bisphosphate <=> 2-Phosphoglycolate + 3-Phospho-D-glycerate. D-Ribulose 1,5-bisphosphate + Oxygen <=> 3-Phospho-D-glycerate + 2-Phosphoglycolate (R03140, EC 4.1.1.39). Catalysed by ribulose-bisphosphate carboxylase large chain: Ga0080559_TMP3009; ribulose-bisphosphate carboxylase small chain: Ga0080559_TMP3008.
(2) 2-Phosphoglycolate <=> Glycolate. 2-Phosphoglycolate + H2O <=> Glycolate + Orthophosphate (R01334, EC 3.1.3.18). Catalysed by phosphoglycolate phosphatase: Ga0080559_TMP2553, Ga0080559_TMP3004, Ga0080559_TMP4433, Ga0080559_TMP4837.
(3) Glycolate + Oxygen <=> Glyoxylate + Hydrogen peroxide (R00475, EC 1.1.3.15). Catalysed by glycolate dehydrogenase FAD-linked subunit: Ga0080559_TMP2026; glycolate dehydrogenase FAD-binding subunit: Ga0080559_TMP2025; glycolate dehydrogenase iron-sulfur subunit: Ga0080559_TMP2023.
(4) Hydrogen peroxide <=> Oxygen. 2 Hydrogen peroxide <=> Oxygen + 2 H2O (R00009, EC 1.11.1.6). Catalysed by catalase: Ga0080559_TMP2690, Ga0080559_TMP4646.
(5) From the product of step 3: Glyoxylate + L-Glutamate <=> 2-Oxoglutarate + Glycine. Glycine + 2-Oxoglutarate <=> Glyoxylate + L-Glutamate (R00372, EC 2.6.1.44). Catalysed by alanine-glyoxylate transaminase / serine-glyoxylate transaminase / serine-pyruvate transaminase: Ga0080559_TMP3051.
Alternative to step 5: Glyoxylate => Glycine. L-Alanine + Glyoxylate <=> Pyruvate + Glycine (R00369, EC 2.6.1.44). Catalysed by alanine-glyoxylate transaminase / serine-glyoxylate transaminase / serine-pyruvate transaminase: Ga0080559_TMP3051.
(6) Glycine <=> L-Serine. 5,10-Methylenetetrahydrofolate + Glycine + H2O <=> Tetrahydrofolate + L-Serine (R00945, EC 2.1.2.1). Catalysed by glycine hydroxymethyltransferase: Ga0080559_TMP3175.
(7) L-Serine + Glyoxylate <=> Hydroxypyruvate + Glycine (R00588, EC 2.6.1.45). Catalysed by alanine-glyoxylate transaminase / serine-glyoxylate transaminase / serine-pyruvate transaminase: Ga0080559_TMP3051.
(8) Hydroxypyruvate <=> D-Glycerate. D-Glycerate + NAD+ <=> Hydroxypyruvate + NADH + H+ (R01388, EC 1.1.1.26, 1.1.1.81). Catalysed by glyoxylate reductase: Ga0080559_TMP1980; glyoxylate/hydroxypyruvate reductase: Ga0080559_TMP1100, Ga0080559_TMP2617, Ga0080559_TMP3240, Ga0080559_TMP3335, Ga0080559_TMP5166. Alternatively: D-Glycerate + NADP+ <=> Hydroxypyruvate + NADPH + H+ (R01392, EC 1.1.1.79, 1.1.1.81). Catalysed by glyoxylate/hydroxypyruvate reductase: Ga0080559_TMP1100, Ga0080559_TMP2617, Ga0080559_TMP3240, Ga0080559_TMP3335, Ga0080559_TMP5166.
(9) D-Glycerate <=> 3-Phospho-D-glycerate. Reaction R01514. No gene is listed for this step.
(10) From the product of step 7: Glycine <=> Ammonia. Glycine + Tetrahydrofolate + NAD+ <=> 5,10-Methylenetetrahydrofolate + Ammonia + CO2 + NADH + H+ (R01221, EC 1.4.1.27). Catalysed by glycine cleavage system P protein (glycine dehydrogenase): Ga0080559_TMP1803; dihydrolipoyl dehydrogenase: Ga0080559_TMP1150, Ga0080559_TMP1691, Ga0080559_TMP4733; glycine cleavage system T protein (aminomethyltransferase): Ga0080559_TMP1805, Ga0080559_TMP4887; glycine cleavage system H protein: Ga0080559_TMP1804.

Reaction sequence 11 (genes listed for only part of it)
(1) 5-Phospho-alpha-D-ribose 1-diphosphate <=> 1-(5-Phospho-D-ribosyl)-ATP. 1-(5-Phospho-D-ribosyl)-ATP + Diphosphate <=> ATP + 5-Phospho-alpha-D-ribose 1-diphosphate (R01071, EC 2.4.2.17). Catalysed by ATP phosphoribosyltransferase: Ga0080559_TMP2745; ATP phosphoribosyltransferase regulatory subunit: Ga0080559_TMP2746.
(2) 1-(5-Phospho-D-ribosyl)-ATP <=> Phosphoribosyl-AMP. 1-(5-Phospho-D-ribosyl)-ATP + H2O <=> Phosphoribosyl-AMP + Diphosphate (R04035, EC 3.6.1.31). Catalysed by phosphoribosyl-ATP pyrophosphohydrolase: Ga0080559_TMP2943.
(3) Phosphoribosyl-AMP <=> 5-(5-Phospho-D-ribosylaminoformimino)-1-(5-phosphoribosyl)-imidazole-4-carboxamide. Phosphoribosyl-AMP + H2O <=> 5-(5-Phospho-D-ribosylaminoformimino)-1-(5-phosphoribosyl)-imidazole-4-carboxamide (R04037, EC 3.5.4.19). Catalysed by phosphoribosyl-AMP cyclohydrolase: Ga0080559_TMP3508.
(4) 5-(5-Phospho-D-ribosylaminoformimino)-1-(5-phosphoribosyl)-imidazole-4-carboxamide <=> N-(5'-Phospho-D-1'-ribulosylformimino)-5-amino-1-(5''-phospho-D-ribosyl)-4-imidazolecarboxamide (R04640, EC 5.3.1.16). Catalysed by phosphoribosylformimino-5-aminoimidazole carboxamide ribotide isomerase: Ga0080559_TMP693.
(5) N-(5'-Phospho-D-1'-ribulosylformimino)-5-amino-1-(5''-phospho-D-ribosyl)-4-imidazolecarboxamide <=> D-erythro-1-(Imidazol-4-yl)glycerol 3-phosphate. N-(5'-Phospho-D-1'-ribulosylformimino)-5-amino-1-(5''-phospho-D-ribosyl)-4-imidazolecarboxamide + L-Glutamine <=> D-erythro-1-(Imidazol-4-yl)glycerol 3-phosphate + 1-(5'-Phosphoribosyl)-5-amino-4-imidazolecarboxamide + L-Glutamate (R04558, EC 4.3.2.10). Catalysed by imidazole glycerol-phosphate synthase subunit HisF: Ga0080559_TMP2944; imidazole glycerol-phosphate synthase subunit HisH: Ga0080559_TMP691.
(6) D-erythro-1-(Imidazol-4-yl)glycerol 3-phosphate <=> 3-(Imidazol-4-yl)-2-oxopropyl phosphate. D-erythro-1-(Imidazol-4-yl)glycerol 3-phosphate <=> 3-(Imidazol-4-yl)-2-oxopropyl phosphate + H2O (R03457, EC 4.2.1.19). Catalysed by imidazoleglycerol-phosphate dehydratase: Ga0080559_TMP2909.
(7) 3-(Imidazol-4-yl)-2-oxopropyl phosphate <=> L-Histidinol phosphate. L-Histidinol phosphate + 2-Oxoglutarate <=> 3-(Imidazol-4-yl)-2-oxopropyl phosphate + L-Glutamate (R03243, EC 2.6.1.9). Catalysed by histidinol-phosphate aminotransferase: Ga0080559_TMP1719, Ga0080559_TMP3053.
(8) L-Histidinol phosphate <=> L-Histidinol. Reaction R03013. No gene is listed for this step.
(9) L-Histidinol <=> L-Histidinal. L-Histidinol + NAD+ <=> L-Histidinal + NADH + H+ (R03012, EC 1.1.1.23). Catalysed by histidinol dehydrogenase: Ga0080559_TMP838.
(10) L-Histidinal <=> L-Histidine. L-Histidinal + H2O + NAD+ <=> L-Histidine + NADH + H+ (R01163, EC 1.1.1.23). Catalysed by histidinol dehydrogenase: Ga0080559_TMP838.

Reaction sequence 12 (genes listed for only part of it)
(1) L-Glutamate <=> L-Glutamyl-tRNA(Glu). tRNA(Glu) + L-Glutamate + ATP <=> L-Glutamyl-tRNA(Glu) + Diphosphate + AMP (R05578, EC 6.1.1.17). Catalysed by glutamyl-tRNA synthetase: Ga0080559_TMP1809, Ga0080559_TMP4252.
(2) L-Glutamyl-tRNA(Glu) <=> (S)-4-Amino-5-oxopentanoate. Reaction R04109. No gene is listed for this step.
(3) (S)-4-Amino-5-oxopentanoate <=> 5-Aminolevulinate. Reaction R02272. No gene is listed for this step.
(4) 5-Aminolevulinate <=> Porphobilinogen. 2 5-Aminolevulinate <=> Porphobilinogen + 2 H2O (R00036, EC 4.2.1.24). Catalysed by porphobilinogen synthase: Ga0080559_TMP4043.
(5) Porphobilinogen <=> Hydroxymethylbilane. 4 Porphobilinogen + H2O <=> Hydroxymethylbilane + 4 Ammonia (R00084, EC 2.5.1.61). Catalysed by hydroxymethylbilane synthase: Ga0080559_TMP1379.
(6) Hydroxymethylbilane <=> Uroporphyrinogen III. Hydroxymethylbilane <=> Uroporphyrinogen III + H2O (R03165, EC 4.2.1.75). Catalysed by uroporphyrinogen-III synthase: Ga0080559_TMP1972.
(7) Uroporphyrinogen III <=> Coproporphyrinogen III. Uroporphyrinogen III <=> Coproporphyrinogen III + 4 CO2 (R03197, EC 4.1.1.37). Catalysed by uroporphyrinogen decarboxylase: Ga0080559_TMP1378.
(8) Coproporphyrinogen III <=> Protoporphyrinogen IX. Coproporphyrinogen III + Oxygen <=> Protoporphyrinogen IX + 2 CO2 + 2 H2O (R03220, EC 1.3.3.3). Catalysed by coproporphyrinogen III oxidase: Ga0080559_TMP1390. Alternatively: Coproporphyrinogen III + 2 S-Adenosyl-L-methionine <=> Protoporphyrinogen IX + 2 CO2 + 2 L-Methionine + 2 5'-Deoxyadenosine (R06895, EC 1.3.98.3). Catalysed by oxygen-independent coproporphyrinogen III oxidase: Ga0080559_TMP1601, Ga0080559_TMP2719.
(9) Protoporphyrinogen IX => Protoporphyrin. Protoporphyrinogen IX + 3 Quinone <=> Protoporphyrin + 3 Hydroquinone (R09489, EC 1.3.5.3). Catalysed by menaquinone-dependent protoporphyrinogen oxidase: Ga0080559_TMP637. Alternatively: Protoporphyrinogen IX + 3 Acceptor <=> Protoporphyrin + 3 Reduced acceptor (R12605, EC 1.3.99.-). Catalysed by protoporphyrinogen IX oxidase: Ga0080559_TMP2027.
(10) Protoporphyrin <=> Heme. Protoporphyrin + Fe2+ <=> Heme + 2 H+ (R00310, EC 4.98.1.1). Catalysed by protoporphyrin/coproporphyrin ferrochelatase: Ga0080559_TMP1934.

Reaction sequence 13 (genes listed for only part of it)
(1) GTP <=> 2,5-Diamino-6-(5-phospho-D-ribosylamino)pyrimidin-4(3H)-one. GTP + 4 H2O <=> Formate + 2,5-Diamino-6-(5-phospho-D-ribosylamino)pyrimidin-4(3H)-one + 2 Orthophosphate (R00425, EC 3.5.4.25). Catalysed by GTP cyclohydrolase II: Ga0080559_TMP1091; 3,4-dihydroxy 2-butanone 4-phosphate synthase / GTP cyclohydrolase II: Ga0080559_TMP806.
(2) 2,5-Diamino-6-(5-phospho-D-ribosylamino)pyrimidin-4(3H)-one <=> 5-Amino-6-(5'-phosphoribosylamino)uracil. 2,5-Diamino-6-(5-phospho-D-ribosylamino)pyrimidin-4(3H)-one + H2O <=> 5-Amino-6-(5'-phosphoribosylamino)uracil + Ammonia (R03459, EC 3.5.4.26). Catalysed by diaminohydroxyphosphoribosylaminopyrimidine deaminase / 5-amino-6-(5-phosphoribosylamino)uracil reductase: Ga0080559_TMP2740.
(3) 5-Amino-6-(5'-phosphoribosylamino)uracil <=> 5-Amino-6-(5'-phospho-D-ribitylamino)uracil. 5-Amino-6-(5'-phospho-D-ribitylamino)uracil + NADP+ <=> 5-Amino-6-(5'-phosphoribosylamino)uracil + NADPH + H+ (R03458, EC 1.1.1.193). Catalysed by diaminohydroxyphosphoribosylaminopyrimidine deaminase / 5-amino-6-(5-phosphoribosylamino)uracil reductase: Ga0080559_TMP2740.
(4) 5-Amino-6-(5'-phospho-D-ribitylamino)uracil <=> 5-Amino-6-(1-D-ribitylamino)uracil. Reaction R07280. No gene is listed for this step.
(5) New starting compound: D-Ribulose 5-phosphate <=> L-3,4-Dihydroxybutan-2-one 4-phosphate. D-Ribulose 5-phosphate <=> L-3,4-Dihydroxybutan-2-one 4-phosphate + Formate (R07281, EC 4.1.99.12). Catalysed by 3,4-dihydroxy 2-butanone 4-phosphate synthase / GTP cyclohydrolase II: Ga0080559_TMP806.
(6) 5-Amino-6-(1-D-ribitylamino)uracil + L-3,4-Dihydroxybutan-2-one 4-phosphate <=> 6,7-Dimethyl-8-(D-ribityl)lumazine. 5-Amino-6-(1-D-ribitylamino)uracil + L-3,4-Dihydroxybutan-2-one 4-phosphate <=> 6,7-Dimethyl-8-(D-ribityl)lumazine + 2 H2O + Orthophosphate (R04457, EC 2.5.1.78). Catalysed by 6,7-dimethyl-8-ribityllumazine synthase: Ga0080559_TMP2170, Ga0080559_TMP807.
(7) 6,7-Dimethyl-8-(D-ribityl)lumazine <=> Riboflavin. 2 6,7-Dimethyl-8-(D-ribityl)lumazine <=> Riboflavin + 5-Amino-6-(1-D-ribitylamino)uracil (R00066, EC 2.5.1.9). Catalysed by riboflavin synthase: Ga0080559_TMP1034.
(8) Riboflavin <=> FMN. ATP + Riboflavin <=> ADP + FMN (R00549, EC 2.7.1.26). Catalysed by riboflavin kinase / FMN adenylyltransferase: Ga0080559_TMP2588.
(9) FMN <=> FAD. ATP + FMN <=> Diphosphate + FAD (R00161, EC 2.7.7.2). Catalysed by riboflavin kinase / FMN adenylyltransferase: Ga0080559_TMP2588.

Reaction sequence 14 (genes listed for only part of it)
(1) L-Aspartate <=> 4-Phospho-L-aspartate. ATP + L-Aspartate <=> ADP + 4-Phospho-L-aspartate (R00480, EC 2.7.2.4). Catalysed by aspartate kinase: Ga0080559_TMP3219, Ga0080559_TMP4871.
(2) 4-Phospho-L-aspartate <=> L-Aspartate 4-semialdehyde. L-Aspartate 4-semialdehyde + Orthophosphate + NADP+ <=> 4-Phospho-L-aspartate + NADPH + H+ (R02291, EC 1.2.1.11). Catalysed by aspartate-semialdehyde dehydrogenase: Ga0080559_TMP2061.
(3) L-Aspartate 4-semialdehyde <=> (2S,4S)-4-Hydroxy-2,3,4,5-tetrahydrodipicolinate. L-Aspartate 4-semialdehyde + Pyruvate <=> (2S,4S)-4-Hydroxy-2,3,4,5-tetrahydrodipicolinate + H2O (R10147, EC 4.3.3.7). Catalysed by 4-hydroxy-tetrahydrodipicolinate synthase: Ga0080559_TMP3747, Ga0080559_TMP646.
(4) (2S,4S)-4-Hydroxy-2,3,4,5-tetrahydrodipicolinate <=> 2,3,4,5-Tetrahydrodipicolinate. 2,3,4,5-Tetrahydrodipicolinate + NAD+ + H2O <=> (2S,4S)-4-Hydroxy-2,3,4,5-tetrahydrodipicolinate + NADH + H+ (R04198, EC 1.17.1.8). Catalysed by 4-hydroxy-tetrahydrodipicolinate reductase: Ga0080559_TMP657. Alternatively: 2,3,4,5-Tetrahydrodipicolinate + NADP+ + H2O <=> (2S,4S)-4-Hydroxy-2,3,4,5-tetrahydrodipicolinate + NADPH + H+ (R04199, EC 1.17.1.8). Catalysed by 4-hydroxy-tetrahydrodipicolinate reductase: Ga0080559_TMP657.
(5) 2,3,4,5-Tetrahydrodipicolinate <=> LL-2,6-Diaminoheptanedioate. Reaction R07613. No gene is listed for this step.
(6) LL-2,6-Diaminoheptanedioate <=> meso-2,6-Diaminoheptanedioate (R02735, EC 5.1.1.7). Catalysed by diaminopimelate epimerase: Ga0080559_TMP1451.
(7) meso-2,6-Diaminoheptanedioate <=> L-Lysine. meso-2,6-Diaminoheptanedioate <=> L-Lysine + CO2 (R00451, EC 4.1.1.20). Catalysed by diaminopimelate decarboxylase: Ga0080559_TMP1709.

Reaction sequence 15 (genes listed for only part of it)
(1) L-Glutamyl-tRNA(Glu) <=> (S)-4-Amino-5-oxopentanoate. Reaction R04109. No gene is listed for this step.
(2) (S)-4-Amino-5-oxopentanoate <=> 5-Aminolevulinate. Reaction R02272. No gene is listed for this step.

The pathway described above: Biosynthesis of secondary metabolites - Salipiger profundus
KEGG pathway tpro01110
Class: Pathway map
